Pathway: Sphingolipid metabolism - Corynebacterium glutamicum AR1
KEGG pathway cgq00600
Organism: Corynebacterium glutamicum AR1 (Prokaryotes > Bacteria > Actinomycetota > Corynebacterium)
The steps and any description are KEGG's general ones. This genome's genes are matched to them by orthology.
Only part of this genome's gene assignments is listed here.
Class: Metabolism > Lipid metabolism

[Reactions]
GM4 => Galactosylceramide. Galactosylceramide + N-Acetylneuraminate <=> GM4 + H2O (R04018, EC 3.2.1.18). Catalysed by sialidase-1: CGLAR1_08165.
GM3 => Lactosylceramide. Lactosylceramide + N-Acetylneuraminate <=> GM3 + H2O (R03491, EC 3.2.1.18). Catalysed by sialidase-1: CGLAR1_08165.
